RA10 (SystemsBioinformatics/pub-data): L-valine degradation I
Organism: Pseudomonas putida KT2440
4 reactions and 6 genes.

1. 2-oxoisovalerate dehydrogenase;3-methyl-2-oxobutanoate dehydrogenase (1.2.1.25-RXN), EC 1.2.1.25
   3-methyl-2-oxobutanoate + CoA + NAD+ => CO2 + isobutanoyl-CoA + NADH  (system)
   Genes: PP_4187 or PP_4404

2. enoyl-CoA hydratase;3-hydroxy-isobutyryl-CoA hydro-lyase (METHYLACYLYLCOA-HYDROXY-RXN), EC 4.2.1.17
   (S)-3-hydroxy-isobutanoyl-CoA <=> methylacrylyl-CoA + H2O  (system)
   Genes: PP_2217 or PP_3491

3. 3-hydroxyisobutyrate dehydrogenase (3-HYDROXYISOBUTYRATE-DEHYDROGENASE-RXN), EC 1.1.1.31
   (S)-3-hydroxy-isobutanoate + NAD+ => (S)-methylmalonate-semialdehyde + NADH + H+  (system)
   Genes: PP_4666

4. methylmalonate-semialdehyde dehydrogenase (RXN-11213), EC 1.2.1.27
   (S)-methylmalonate-semialdehyde + CoA + NAD+ + H2O => hydrogencarbonate + NADH + propanoyl-CoA + H+  (system)
   Genes: PP_4667